Pentose and glucuronate interconversions in Parabacteroides sp. D13
Subsystem of AGORA 1.03 Parabacteroides sp. D13, a genome-scale metabolic model of Parabacteroides sp. D13. It holds 10 reactions and 16 genes.

reaction | equation | compartment | EC | gene rule | PMID
arabinose-5-phosphate isomerase | D-ribulose 5-phosphate(2-) ⇌ D-Arabinose 5-phosphate | cytosol | 5.3.1.13 | 563193.3.peg.33 | -
glucuronate isomerase (D-glucuronate) | D-glucuronate ⇌ D-Fructuronate | cytosol | 5.3.1.12 | 563193.3.peg.1024 | -
Mannonate oxidoreductase | D-Mannonate + NAD+ ⇌ D-Fructuronate + H+ + NADH | cytosol | 1.1.1.57 | 563193.3.peg.2024 | -
glucuronate isomerase (D-galacturonate) | D-Galacturonate ⇌ D-Tagaturonate | cytosol | 5.3.1.12 | 563193.3.peg.1024 | -
D-mannonate hydrolyase | D-Mannonate → 2-Dehydro-3-deoxy-D-gluconate + H2O | cytosol | 4.2.1.8 | 563193.3.peg.2023 | -
2-dehydro-3-deoxygluconokinase | 2-Dehydro-3-deoxy-D-gluconate + ATP → 2-Dehydro-3-deoxy-D-gluconate 6-phosphate + ADP + H+ | cytosol | 2.7.1.178, 2.7.1.45 | 563193.3.peg.1022 | -
L-ribulose-5-phosphate 3-epimerase | L-Ribulose 5-phosphate ⇌ L-Xylulose 5-phosphate | cytosol | - | 563193.3.peg.1191 or 563193.3.peg.3815 | -
Rhamnulokinase | ATP + L-xylulose ⇌ ADP + H+ + L-Xylulose 1-phosphate | cytosol | - | 563193.3.peg.2305 | -
UDPglucoseNAD+ oxidoreductase | H2O + 2 NAD+ + UDPglucose ⇌ 3 H+ + 2 NADH + UDP-D-glucuronate | cytosol | - | 563193.3.peg.2158 or 563193.3.peg.2215 or 563193.3.peg.2327 or 563193.3.peg.2471 or 563193.3.peg.3968 or 563193.3.peg.4021 or 563193.3.peg.4106 | -
xylose isomerase | aldehydo-D-xylose ⇌ D-xylulose | cytosol | 5.3.1.5 | 563193.3.peg.1496 | -